596315.3 (emmamglass/ProbioticsAndWomensHealth): Glycerophospholipid metabolism
Organism: Peptostreptococcus stomatis DSM 17678
15 reactions and 12 genes.
The model file names no subsystems; reactions are grouped by the subsystem or pathway that their identifiers have in BiGG, VMH, KEGG or MetaCyc, so a group may be only a fragment of its pathway.
The model names genes by KEGG entries, such as anr:Ana3638_18280. These are probably homologs, not this organism's own genes.

reaction | equation | compartment | EC | gene rule | PMID
cardiolipin synthase | 2 Phosphatidylglycerol ⇌ Glycerol + Cardiolipin | cytosol | 2.7.8.- | anr:Ana3638_18280 or rix:RO1_27020 or cdc:CD196_0205 | -
L-2-Lysophosphatidylethanolamine aldehydohydrolase | L-1-Lysophosphatidylethanolamine + H2O ⇌ Glycerophosphoethanolamine + Carboxylic acid + H+ | cytosol | 3.1.1.5 | dal:Dalk_2094 | -
1-Acyl-sn-glycero-3-phosphoethanolamine aldehydohydrolase | L-2-Lysophosphatidylethanolamine + H2O ⇌ Carboxylic acid + H+ + Glycerophosphoethanolamine | cytosol | 3.1.1.5 | dal:Dalk_2094 | -
2-Lysophosphatidylcholine Acylhydrolase | 2-Lysolecithin + H2O ⇌ Carboxylic acid + H+ + Glycerophosphocholine | cytosol | 3.1.1.5 | dal:Dalk_2094 | -
2-Acyl-sn-glycero-3-phosphocholine acylhydrolase | 3-Lysolecithin + H2O ⇌ Glycerophosphocholine + Fatty acid + H+ | cytosol | 3.1.1.5 | dal:Dalk_2094 | -
Sn-Glycero-3-Phosphocholine Glycerophosphohydrolase | H2O + Glycerophosphocholine → H+ + Glycerol-3-phosphate + Choline | cytosol | 3.1.4.2, 3.1.4.46 | pste:PSTEL_24410 or cbac:JI75_05000 | -
CDPdiacylglycerol:sn-glycerol-3-phosphate 3-phosphatidyltransferase | Glycerol-3-phosphate + CDP-diacylglycerol ⇌ Phosphatidylglycerophosphate + CMP + H+ | cytosol | 2.7.8.5 | cdf:CD630_13270 | -
1.1.1.8-RXN | NAD + Glycerol-3-phosphate ⇌ NADH + H+ + Glycerone-phosphate | cytosol | 1.1.1.8, 1.1.1.94 | phx:KGNDJEFE_00839 | -
Glycerol-3-Phosphate Dehydrogenase (Nad(P)+)-(Nadp) | NADP + Glycerol-3-phosphate ⇌ NADPH + H+ + Glycerone-phosphate | cytosol | 1.1.1.94 | phx:KGNDJEFE_00839 | -
CTP:sn-glycerol-3-phosphate cytidylyltransferase | CTP + Glycerol-3-phosphate ⇌ CDPglycerol + PPi | cytosol | 2.7.7.39 | - | -
Phosphatidylcholine phosphatidohydrolase | Lecithin + H2O ⇌ Choline + H+ + 1,2-diacyl-sn-glycerol 3-phosphate | cytosol | 3.1.4.4 | kcr:Kcr_0268 | -
CTP:phosphatidate cytidyltransferase | CTP + 1,2-diacyl-sn-glycerol 3-phosphate ⇌ CDP-diacylglycerol + PPi | cytosol | 2.7.7.41 | phx:KGNDJEFE_01425 | -
Phosphatidylethanolamine phosphatidohydrolase | Phosphatidylethanolamine + H2O ⇌ H+ + Aminoethanol + 1,2-diacyl-sn-glycerol 3-phosphate | cytosol | 3.1.4.4 | kcr:Kcr_0268 | -
Glycerophosphodiester phosphodiesterase (Glycerophosphoethanolamine) | H2O + Glycerophosphoethanolamine → H+ + Glycerol-3-phosphate + Aminoethanol | cytosol | 3.1.4.2, 3.1.4.46 | pste:PSTEL_24410 or cbac:JI75_05000 | -
Phsophatidyl-L-serine carboxy-lyase | ps_BS + H+ ⇌ CO2 + Phosphatidylethanolamine | cytosol | 4.1.1.65 | lbj:LBJ_1632 or lbl:LBL_1850 | -